Arnold2014_WT_cold_Loopless_tpt2 (HAHerrmann/FluxSamplingCol0Fum2): isoleucine synthesis
Organism: Arabidopsis thaliana
6 reactions and 9 genes.

1. Thr dehydratase (ThrDA_h), EC 4.3.1.19
   Threonine → 2-Oxobutanoate + Ammonia  (chloroplast)
   Genes: 4*(OMR1) Closed in the default model.

2. AL synthase (ALS2_h), EC 2.2.1.6
   2-Oxobutanoate + 2-(alpha-Hydroxyethyl)thiamine diphosphate → ThPP, Thiamine pyrophosphate + 2-Aceto-2-hydroxybutanoate  (chloroplast)
   Genes: 2*(CSR1) Closed in the default model.

3. Ketol-acid reductoisomerase (KARI1_h), EC 1.1.1.86
   2-Aceto-2-hydroxybutanoate → (R)-3-Hydroxy-3-methyl-2-oxopentanoate  (chloroplast)
   Genes: AT3G58610 Closed in the default model.

4. Ketol-acid reductoisomerase (KARI2_h), EC 1.1.1.86
   NADPH + H+, proton + (R)-3-Hydroxy-3-methyl-2-oxopentanoate → NADP+ + 2,3-Dihydroxy-3-methylpentanoate  (chloroplast)
   Genes: AT3G58610 Closed in the default model.

5. DH-acid dehydratase (DHADA1_h), EC 4.2.1.9
   2,3-Dihydroxy-3-methylpentanoate → H2O, water + 3-Methyl-2-oxopentanoate  (chloroplast)
   Genes: AT3G23940 Closed in the default model.

6. B.-chain-aa transaminase (BAATA1_h), EC 2.6.1.42
   3-Methyl-2-oxopentanoate + Glutamate → alpha-Ketoglutarate, 2-Oxoglutarate + Isoleucine  (chloroplast)
   Genes: BCAT3 or BCAT-2 or ATBCAT-5 Closed in the default model.

Genes: 4*, OMR1, 2*, CSR1, AT3G58610, AT3G23940, BCAT3, BCAT-2, ATBCAT-5